One subsystem of blankName (saracardoso/Metabolic_Models), a genome-scale metabolic model of Homo sapiens: 27 reactions and 12 genes.

reaction | equation | compartment | EC | gene rule | PMID
MAR04160 | GTP + H2O => 6-[(1S,2R)-1,2-dihydroxy-3-triphosphooxypropyl]-7,8-dihydropterin + formate + H+ | cytosol | 3.5.4.16 | GCH1 | 10727395
MAR04163 | 6-[(1S,2R)-1,2-dihydroxy-3-triphosphooxypropyl]-7,8-dihydropterin => 6-pyruvoyltetrahydropterin + triphosphate | cytosol | 4.2.3.12 | PTS | 7493990
MAR04165 | 6-pyruvoyltetrahydropterin + 2 H+ + 2 NADPH <=> 2 NADP+ + tetrahydrobiopterin | cytosol | 1.1.1.153 | SPR | -
MAR04523 | dihydrobiopterin + H+ + NADPH <=> NADP+ + tetrahydrobiopterin | cytosol | 1.5.1.34 | QDPR | 7317032
L-Tryptophan, Tetrahydrobiopterin:Oxygen Oxidoreductase (5-Hydroxylating) | O2 + tetrahydrobiopterin + tryptophan => 5-hydroxy-L-tryptophan + dihydrobiopterin + H2O | cytosol | 1.14.16.4 | TPH1 or TPH2 | - Closed in the default model.
MAR08740 | 5-methyl-THF + dihydrobiopterin => 5,10-methylene-THF + H+ + tetrahydrobiopterin | cytosol | - | - | - Closed in the default model.
MAR04166 | 6-pyruvoyltetrahydropterin + H+ + NADPH => 6-lactoyl-5,6,7,8-tetrahydropterin + NADP+ | cytosol | 1.1.1.153, 1.1.1.220 | SPR | 1883349, 2511841
MAR04167 | 6-lactoyl-5,6,7,8-tetrahydropterin + H+ + NADPH => NADP+ + tetrahydrobiopterin | cytosol | 1.1.1.153 | SPR | 1883349
MAR04816 | 6-[(1S,2R)-1,2-dihydroxy-3-triphosphooxypropyl]-7,8-dihydropterin + 3 H2O => dihydroneopterin + 2 H+ + 3 Pi | cytosol | 3.1.3.1 | ALPL or ALPP or ALPG or ALPI | 1730777 Closed in the default model.
MAR04817 | 2,5-diamino-6-(5-triphosphoryl-3,4-trihydroxy-2-oxopentyl)-amino-4-oxopyrimidine <=> 6-[(1S,2R)-1,2-dihydroxy-3-triphosphooxypropyl]-7,8-dihydropterin + H2O | cytosol | 3.5.4.16 | GCH1 | 10727395
MAR04833 | 2,5-diaminopyrimidine nucleoside triphosphate + formate + H+ <=> formamidopyrimidine nucleoside triphosphate + H2O | cytosol | 3.5.4.16 | GCH1 | 10727395
MAR04162 | GTP + H2O => 6-[(1S,2R)-1,2-dihydroxy-3-triphosphooxypropyl]-7,8-dihydropterin + formate + H+ | nucleus | 3.5.4.16 | GCH1 | 10727395
MAR04818 | 2,5-diamino-6-(5-triphosphoryl-3,4-trihydroxy-2-oxopentyl)-amino-4-oxopyrimidine <=> 6-[(1S,2R)-1,2-dihydroxy-3-triphosphooxypropyl]-7,8-dihydropterin + H2O | nucleus | 3.5.4.16 | GCH1 | 10727395
MAR08738 | 6-[(1S,2R)-1,2-dihydroxy-3-triphosphooxypropyl]-7,8-dihydropterin => 6-pyruvoyltetrahydropterin + triphosphate | nucleus | 4.2.3.12 | PTS | -
MAR08739 | 6-pyruvoyltetrahydropterin + 2 H+ + 2 NADPH => 2 NADP+ + tetrahydrobiopterin | nucleus | 1.1.1.153 | SPR | -
MAR04834 | 2,5-diaminopyrimidine nucleoside triphosphate + formate + H+ <=> formamidopyrimidine nucleoside triphosphate + H2O | nucleus | 3.5.4.16 | GCH1 | 10727395
MAR04169 | GTP + H2O => formamidopyrimidine nucleoside triphosphate | cytosol | 3.5.4.16 | GCH1 | 10727395
MAR04170 | GTP + H2O => formamidopyrimidine nucleoside triphosphate | nucleus | 3.5.4.16 | GCH1 | 10727395
MAR04539 | 4alpha-hydroxytetrahydrobiopterin <=> H2O + O2-4a-cyclic-tetrahydrobiopterin | cytosol | 4.2.1.96 | PCBD2 or PCBD1 | 10727395, 8921004, 10727395, 10727395, 10727395
MAR04541 | O2-4a-cyclic-tetrahydrobiopterin <=> quinonoid dihydrobiopterin | cytosol | 4.2.1.96 | PCBD2 or PCBD1 | -
MAR04543 | 4alpha-hydroxytetrahydrobiopterin <=> H2O + quinonoid dihydrobiopterin | cytosol | 4.2.1.96 | PCBD2 or PCBD1 | 1988938, 1355046, 10727395
MAR04540 | 4alpha-hydroxytetrahydrobiopterin <=> H2O + O2-4a-cyclic-tetrahydrobiopterin | nucleus | 4.2.1.96 | PCBD2 or PCBD1 | 10727395, 8921004, 10727395, 10727395, 10727395
MAR04542 | O2-4a-cyclic-tetrahydrobiopterin <=> quinonoid dihydrobiopterin | nucleus | 4.2.1.96 | PCBD2 or PCBD1 | 8921004
MAR04544 | 4alpha-hydroxytetrahydrobiopterin <=> H2O + quinonoid dihydrobiopterin | nucleus | 4.2.1.96 | PCBD2 or PCBD1 | 1988938, 1355046, 10727395
MAR04835 | 2,5-diamino-6-(5-triphosphoryl-3,4-trihydroxy-2-oxopentyl)-amino-4-oxopyrimidine <=> 2,5-diaminopyrimidine nucleoside triphosphate | cytosol | 3.5.4.16 | GCH1 | 10727395
MAR04836 | 2,5-diamino-6-(5-triphosphoryl-3,4-trihydroxy-2-oxopentyl)-amino-4-oxopyrimidine <=> 2,5-diaminopyrimidine nucleoside triphosphate | nucleus | 3.5.4.16 | GCH1 | 10727395
MAR08538 | 4alpha-hydroxytetrahydrobiopterin => dihydrobiopterin + H2O | cytosol | 4.2.1.96 | PCBD2 or PCBD1 | -

Genes: GCH1, PTS, SPR, QDPR, PCBD2, PCBD1, ALPL, ALPP, ALPG, ALPI, TPH1, TPH2

Subsystem: Biopterin metabolism